Purine metabolism in Ewingella americana
Subsystem of 41202.12 (emmamglass/ProbioticsAndWomensHealth), a genome-scale metabolic model of Ewingella americana. It holds 98 reactions and 136 genes.
The model file names no subsystems; reactions are grouped by the subsystem or pathway that their identifiers have in BiGG, VMH, KEGG or MetaCyc, so a group may be only a fragment of its pathway.
Identifiers like rga:RGR602_CH00815 are KEGG genes, often of other species, which seem to stand in for this genome's matching genes.

reaction | equation | compartment | EC | gene rule | PMID
rxn35429_c: Adenylate Cyclase, Nucleus | ATP => PPi + cAMP + H+ | cytosol | 4.6.1.1 | rga:RGR602_CH00815 or mtun:MTUNDRAET4_3141 or rpon:G3256_12385 or oac:Oscil6304_5106 or emx:FKV68_21460 or llo:LLO_3304 or fre:Franean1_6440 or aba:Acid345_2395 or lbo:LBWT_16550 or reh:H16_A0674 or eame:GXP68_20285 or rhl:LPU83_pLPU83d0820 or dfe:Dfer_0962 or cap:CLDAP_05270 or lep:Lepto7376_3535 or bof:FQV39_14950 or fri:FraEuI1c_6737 or rga:RGR602_CH00817 or mic:Mic7113_4163 or meso:BSQ44_06400 or ter:Tery_3412 or dsf:UWK_00157 or pser:ABRG53_f005 or oxy:HCG48_15465 or lfs:HFV01_24045 or arp:NIES39_E02730 | -
rxn35432_c: Adenosine 3',5'-Phosphate 5'-Nucleotidohydrolase, Nucleus | H2O + cAMP => AMP + H+ | cytosol | 3.1.4.17, 3.1.4.53 | raq:Rahaq2_0654 or fsy:FsymDg_3445 or eame:GXP68_03055 or eio:H9L01_08020 or eame:GXP68_14975 | -
rxn35443_c: Guanylate Cyclase, Nucleus | GTP => cGMP + PPi + H+ | cytosol | 4.6.1.1, 4.6.1.2 | rga:RGR602_CH00815 or mtun:MTUNDRAET4_3141 or rpon:G3256_12385 or oac:Oscil6304_5106 or emx:FKV68_21460 or llo:LLO_3304 or fre:Franean1_6440 or aba:Acid345_2395 or lbo:LBWT_16550 or reh:H16_A0674 or eame:GXP68_20285 or rhl:LPU83_pLPU83d0820 or dfe:Dfer_0962 or cap:CLDAP_05270 or lep:Lepto7376_3535 or bof:FQV39_14950 or fri:FraEuI1c_6737 or rga:RGR602_CH00817 or mic:Mic7113_4163 or meso:BSQ44_06400 or ter:Tery_3412 or dsf:UWK_00157 or pser:ABRG53_f005 or oxy:HCG48_15465 or lfs:HFV01_24045 or arp:NIES39_E02730 | -
rxn35440_c: Guanosine 3',5'-Cyclic Phosphate 5'-Nucleotidohydrolase, Nucleus | H2O + cGMP <=> H+ + GMP | cytosol | 3.1.4.17, 3.1.4.35 | eame:GXP68_14975 | -
rxn00837_c: Inosine-5'-Phosphate:Nadp+ Oxidoreductase (Aminating) | GMP + NADPH + 2 H+ => IMP + NADP + NH3 | cytosol | 1.6.6.8, 1.7.1.7 | eame:GXP68_17370 | -
rxn30907_c: 5'-AMP nucleotidase | H2O + IMP <=> Phosphate + Inosine | cytosol | 3.1.3.5, 3.1.3.99 | bana:BARAN1_0251 or eame:GXP68_16955 or rah:Rahaq_0259 | -
rxn37600_c: Inosinase | H2O + Inosine <=> HYXN + beta-D-Ribofuranose | cytosol | 3.2.2.1, 3.2.2.2 | eame:GXP68_16060 or eame:GXP68_05725 | -
rxn01358_c: Inosine:Phosphate Alpha-D-Ribosyltransferase | HYXN + Ribose 1-phosphate => Inosine + Phosphate | cytosol | 2.4.2.1, 2.4.2.15 | eame:GXP68_17850 or apv:Apar_0977 or eame:GXP68_04320 or eame:GXP68_13025 | -
rxn32633_c: Inosine Kinase | ATP + Inosine <=> ADP + H+ + IMP | cytosol | 2.7.1.73 | eame:GXP68_04825 | -
rxn27944_c: IMP dehydrogenase | H2O + NAD + IMP <=> NADH + H+ + XMP | cytosol | 1.1.1.205 | cag:Cagg_3391 or eame:GXP68_15500 | -
rxn33762_c: Xanthosine 5'-Phosphate Phosphohydrolase | H2O + XMP => Phosphate + Xanthosine | cytosol | 3.1.3.5 | bana:BARAN1_0251 or eame:GXP68_16955 or rah:Rahaq_0259 | -
rxn32246_c: RXN0-363 | H2O + Xanthosine <=> D-Ribose + XAN | cytosol | 3.2.2.1, 3.2.2.8 | eame:GXP68_05725 | -
rxn33382_c: Xanthosine:Orthophosphate Ribosyltransferase | XAN + Ribose 1-phosphate => Xanthosine + Phosphate | cytosol | 2.4.2.-, 2.4.2.1 | eame:GXP68_17850 or apv:Apar_0977 or eame:GXP68_04320 or eame:GXP68_13025 | -
rxn33365_c: Xmp:Pyrophosphate Phosphoribosyltransferase | PRPP + XAN => XMP + PPi + H+ | cytosol | 2.4.2.22, 2.4.2.8 | paeu:BN889_05176 or eame:GXP68_17265 or eame:GXP68_16110 | -
rxn27919_c: Gmp Synthetase | ATP + NH3 + XMP => PPi + AMP + 3 H+ + GMP | cytosol | 6.3.4.1, 6.3.5.2 | raq:Rahaq2_0565 or eame:GXP68_15495 | -
rxn30908_c: 5'-AMP nucleotidase | H2O + GMP <=> Phosphate + Guanosine | cytosol | 3.1.3.5 | bana:BARAN1_0251 or eame:GXP68_16955 or rah:Rahaq_0259 | -
rxn15229_c: Guanosine ribohydrolase | H2O + Guanosine <=> beta-D-Ribofuranose + Guanine | cytosol | 3.2.2.1 | eame:GXP68_16060 or eame:GXP68_05725 | -
rxn01446_c: Deoxyguanosine:orthophosphate ribosyltransferase | Guanine + deoxyribose-1-phosphate => Phosphate + Deoxyguanosine | cytosol | 2.4.2.1, 2.4.2.4 | eame:GXP68_17850 or apv:Apar_0977 or eame:GXP68_13025 | -
rxn01352_c: dGTP triphosphohydrolase | H2O + dGTP <=> Deoxyguanosine + H+ + Triphosphate | cytosol | 3.1.5.1 | eame:GXP68_17120 | -
rxn30189_c: Purine Nucleoside Phosphorylase | Guanine + Ribose 1-phosphate => Guanosine + Phosphate | cytosol | 2.4.2.1, 2.4.2.15 | eame:GXP68_17850 or apv:Apar_0977 or eame:GXP68_04320 or eame:GXP68_13025 | -
rxn19878_c: ATP:guanosine 5'-phosphotransferase | ATP + Guanosine <=> ADP + H+ + GMP | cytosol | 2.7.1.73 | eame:GXP68_04825 | -
rxn32176_c: Guanylate Kinase | ATP + H+ + GMP <=> ADP + GDP | cytosol | 2.7.4.8 | eame:GXP68_20925 | -
rxn32386_c: Diphosphate 5-Phospho-Alpha-D-Ribosyltransferase | PRPP + Guanine => PPi + H+ + GMP | cytosol | 2.4.2.22, 2.4.2.7, 2.4.2.8 | paeu:BN889_05176 or eame:GXP68_17265 or syf:Synpcc7942_2454 or eame:GXP68_16110 or eame:GXP68_04765 | -
rxn37586_c: N-Ribosyladenine Ribohydrolase | H2O + Adenosine <=> Adenine + beta-D-Ribofuranose | cytosol | 3.2.2.1, 3.2.2.7 | eame:GXP68_16060 or eame:GXP68_05725 | -
rxn15018_c: Amp Phosphoribohydrolase | H2O + AMP <=> alpha-D-Ribose 5-phosphate + Adenine | cytosol | 3.2.2.4 | eame:GXP68_03525 or eame:GXP68_22555 | -
rxn30188_c: Purine Nucleoside Phosphorylase | Adenosine + Phosphate <=> Adenine + Ribose 1-phosphate | cytosol | 2.4.2.1 | eame:GXP68_17850 or apv:Apar_0977 or eame:GXP68_04320 or eame:GXP68_13025 | -
rxn01859_c: Deoxyadenosine:orthophosphate ribosyltransferase | Adenine + deoxyribose-1-phosphate => Phosphate + Deoxyadenosine | cytosol | 2.4.2.1 | eame:GXP68_17850 or apv:Apar_0977 or eame:GXP68_13025 | -
rxn32204_c: Deoxyadenosine Aminohydrolase | H2O + H+ + Deoxyadenosine <=> NH3 + Deoxyinosine | cytosol | 3.5.4.4 | eame:GXP68_10815 | -
rxn38024_c: ADENPRIBOSYLTRAN-RXN | PRPP + Adenine => PPi + AMP + H+ | cytosol | 2.4.2.7, 2.4.2.8 | paeu:BN889_05176 or eame:GXP68_17265 or syf:Synpcc7942_2454 or eame:GXP68_04765 | -
rxn00926_c: Adenine aminohydrolase | H2O + H+ + Adenine <=> NH3 + HYXN | cytosol | 3.5.4.2 | eame:GXP68_04680 | -
rxn01985_c: Deoxyinosine:orthophosphate ribosyltransferase | HYXN + deoxyribose-1-phosphate => Deoxyinosine + Phosphate | cytosol | 2.4.2.1, 2.4.2.4 | eame:GXP68_17850 or apv:Apar_0977 or eame:GXP68_13025 | -
rxn32969_c: Hypoxanthine Phosphoribosyltransferase | PRPP + HYXN => PPi + H+ + IMP | cytosol | 2.4.2.8 | paeu:BN889_05176 or eame:GXP68_17265 | -
rxn27686_c: ADENYLOSUCCINATE-SYNTHASE-RXN | GTP + L-Aspartate + IMP => Phosphate + GDP + 2 H+ + Adenylosuccinate | cytosol | 6.3.4.4 | eame:GXP68_19440 | -
rxn27708_c: 6-N-(1,2-dicarboxyethyl)AMP AMP-lyase | Adenylosuccinate <=> AMP + Fumarate | cytosol | 4.3.2.2 | psts:E05_36400 or eame:GXP68_07810 | -
rxn35698_c: 6-N-(1,2-Dicarboxyethyl)Amp Amp-Lyase | SAICAR <=> Fumarate + AICAR | cytosol | 4.3.2.2 | psts:E05_36400 or eame:GXP68_07810 | -
rxn27692_c: 10-Formyltetrahydrofolate:5'-phosphoribosyl-5-amino-4- | 10-Formyltetrahydrofolate + AICAR <=> FAICAR + Tetrahydrofolate | cytosol | 2.1.2.3 | eame:GXP68_19705 | -
rxn32750_c: Phosphoribosylglycinamide Formyltransferase | 10-Formyltetrahydrofolate + GAR <=> H+ + Tetrahydrofolate + N-Formyl-GAR | cytosol | 2.1.2.2 | eame:GXP68_08005 or eame:GXP68_05565 | -
rxn32174_c: Phosphoribosylformylglycinamidine Synthase | N-Formyl-GAR + H2O + ATP + L-Glutamine => 5'-Phosphoribosylformylglycinamidine + ADP + Phosphate + L-Glutamate + H+ | cytosol | 6.3.5.3 | raq:Rahaq2_3500 or hco:LOKO_01542 | -
rxn32851_c: Phosphoribosylformylglycinamidine Cyclo-Ligase | ATP + 5'-Phosphoribosylformylglycinamidine <=> ADP + Phosphate + H+ + AIR | cytosol | 6.3.3.1 | eame:GXP68_05570 | -
rxn05114_c: 5-Amino-1-(5-Phospho-D-Ribosyl)Imidazole:Carbon-Dioxide Ligase (Adp-Forming) | AIR + ATP + H2CO3 => 5-phosphoribosyl-5-carboxyaminoimidazole + ADP + Phosphate + 2 H+ | cytosol | 6.3.4.18 | eame:GXP68_04940 | -
rxn30710_c: IMP 1,2-hydrolase (decyclizing) | FAICAR => H2O + IMP | cytosol | 2.1.2.3, 3.5.4.10 | eame:GXP68_19705 | -
rxn32917_c: Hypoxanthine:Nad+ Oxidoreductase | H2O + NAD + HYXN <=> NADH + H+ + XAN | cytosol | 1.17.1.4 | bsu:BSU32510 | -
rxn31779_c: Xanthine Dehydrogenase | H2O + NAD + XAN <=> Urate + NADH + H+ | cytosol | 1.1.1.204, 1.17.1.4 | bsu:BSU32510 | -
rxn16356_c: Urate,Nadh:Oxygen Oxidoreductase (5-Hydroxyisourate Forming) | NADH + O2 + H+ + Urate => 5-Hydroxyisourate + H2O + NAD | cytosol | 1.14.13.113 | kgy:EHF36_08190 | -
rxn38134_c: GMP synthase | H2O + ATP + L-Glutamine + XMP => PPi + AMP + L-Glutamate + 3 H+ + GMP | cytosol | 6.3.5.2 | raq:Rahaq2_0565 or eame:GXP68_15495 | -
rxn31942_c: Adenosine Deaminase | H2O + H+ + Adenosine <=> NH3 + Inosine | cytosol | 3.5.4.4 | eame:GXP68_10815 | -
rxn30429_c: 2'-Deoxyguanosine 5'-diphosphate:oxidized-thioredoxin | GDP + trdrd <=> dGDP + H2O + trdox | cytosol | 1.17.4.1 | eame:GXP68_06815 or jpo:G7058_09485 or eame:GXP68_03880 or eame:GXP68_06820 or eame:GXP68_03875 or mkr:MKOR_38700 | -
rxn35430_c: dATP:pyruvate O2-phosphotransferase | Phosphoenolpyruvate + H+ + dGDP <=> Pyruvate + dGTP | cytosol | 2.7.1.40 | eame:GXP68_08475 or eame:GXP68_09675 | -
rxn35442_c: GTP:pyruvate 2-O-phosphotransferase | GDP + Phosphoenolpyruvate + H+ <=> Pyruvate + GTP | cytosol | 2.7.1.40 | eame:GXP68_08475 or eame:GXP68_09675 | -
rxn35439_c: dATP:pyruvate 2-O-phosphotransferase | Phosphoenolpyruvate + H+ + dADP <=> Pyruvate + dATP | cytosol | 2.7.1.40 | eame:GXP68_08475 or eame:GXP68_09675 | -
rxn31847_c: Dadp Phosphotransferase | ATP + dADP <=> ADP + dATP | cytosol | 2.7.4.6 | rah:Rahaq_1039 | -
rxn32974_c: 2'-Deoxyguanosine 5'-triphosphate diphosphohydrolase | dGTP + H2O => PPi + 2 H+ + dGMP | cytosol | 3.6.1.-, 3.6.1.19 | eame:GXP68_02740 or cst:CLOST_0588 or pbq:C3V37_07720 | -
rxn32378_c: 2'-Deoxyguanosine 5'-monophosphate phosphohydrolase | dGMP + H2O => Deoxyguanosine + Phosphate | cytosol | 3.1.3.5 | eame:GXP68_06675 or bana:BARAN1_0251 or eame:GXP68_16955 or rah:Rahaq_0259 | -
rxn32939_c: Dgmp Phosphotransferase | ATP + H+ + dGMP <=> ADP + dGDP | cytosol | 2.7.4.12, 2.7.4.8 | eame:GXP68_20925 | -
rxn33383_c: Dgdp Phosphotransferase | ATP + dGDP <=> ADP + dGTP | cytosol | 2.7.4.6 | rah:Rahaq_1039 | -
rxn30428_c: 2'-Deoxyadenosine 5'-diphosphate:oxidized-thioredoxin | ADP + trdrd <=> dADP + H2O + trdox | cytosol | 1.17.4.1 | eame:GXP68_06815 or jpo:G7058_09485 or eame:GXP68_03880 or eame:GXP68_06820 or eame:GXP68_03875 or mkr:MKOR_38700 | -
rxn32473_c: Atp:Damp Phosphotransferase | ATP + H+ + dAMP <=> ADP + dADP | cytosol | 2.7.4.11, 2.7.4.3 | eame:GXP68_04815 | -
rxn33474_c: 2'-Deoxyadenosine 5'-monophosphate phosphohydrolase | dAMP + H2O => Deoxyadenosine + Phosphate | cytosol | 3.1.3.5 | eame:GXP68_06675 or bana:BARAN1_0251 or eame:GXP68_16955 or rah:Rahaq_0259 | -
rxn33193_c: Gtp Diphosphokinase | ATP + GTP <=> Guanosine 5'-triphosphate,3'-diphosphate + AMP + 2 H+ | cytosol | 2.7.6.5 | eame:GXP68_20935 or eame:GXP68_17070 | -
rxn33412_c: Guanosine-5'-Triphosphate,3'-Diphosphate Pyrophosphatase | H2O + Guanosine 5'-triphosphate,3'-diphosphate => Phosphate + H+ + Guanosine 3',5'-bis(diphosphate) | cytosol | 3.6.1.11, 3.6.1.40 | eame:GXP68_05550 or tid:Thein_0147 or eame:GXP68_20405 or eame:GXP68_15340 or cthi:THC_1650 or tav:G4V39_10830 | -
rxn33062_c: Guanosine-3',5'-bis(diphosphate) 3'-pyrophosphohydrolase | Guanosine 3',5'-bis(diphosphate) + H2O => PPi + GDP | cytosol | 3.1.7.2 | eame:GXP68_20935 | -
rxn01962_c: XTP pyrophosphohydrolase | XTP + H2O => PPi + 2 H+ + XMP | cytosol | 3.6.1.-, 3.6.1.19, 3.6.1.66 | eame:GXP68_02740 or cst:CLOST_0588 or pbq:C3V37_07720 | -
rxn33568_c: GTP diphosphohydrolase (diphosphate-forming) | H2O + GTP => PPi + 2 H+ + GMP | cytosol | 3.6.1.19, 3.6.1.8 | eame:GXP68_02740 or cst:CLOST_0588 or eame:GXP68_17065 or pbq:C3V37_07720 | -
rxn33490_c: Sulfate Adenylyltransferase | PPi + APS => Sulfate + ATP | cytosol | 2.7.7.4 | mno:Mnod_1799 or alus:STSP2_00020 or rop:ROP_09870 or wsu:WS1008 or bju:BJ6T_83700 or mtea:DK419_27425 or nio:NITINOP_1277 or eame:GXP68_16990 or sno:Snov_3279 or pva:Pvag_2448 or eame:GXP68_16995 | -
rxn31973_c: 5'-Nucleotidase | H2O + AMP => Phosphate + Adenosine | cytosol | 3.1.3.5 | bana:BARAN1_0251 or eame:GXP68_16955 or rah:Rahaq_0259 | -
rxn19141_c: Allantoinase | (S)-(+)-allantoin + H2O => Allantoate + H+ | cytosol | 3.5.2.5 | eame:GXP68_16280 | -
rxn33359_c: Allantoate deiminase | H2O + 2 H+ + Allantoate <=> Ureidoglycine + CO2 + NH3 | cytosol | 3.5.3.9 | sry:M621_05535 or eame:GXP68_16225 | -
rxn32842_c: Ureidoglycine Aminohydrolase | H2O + Ureidoglycine => NH3 + Ureidoglycolate | cytosol | 3.5.3.-, 3.5.3.26 | eame:GXP68_18210 | -
rxn27429_c: Ureidoglycolase | Ureidoglycolate <=> Glyoxalate + Urea | cytosol | 4.3.2.3 | hhf:E2K99_06185 or eame:GXP68_01745 | -
rxn02103_c: (S)-Ureidoglycolate:NADP+ oxidoreductase | NADP + Ureidoglycolate <=> NADPH + H+ + Oxalurate | cytosol | 1.1.1.154 | eame:GXP68_18225 | -
rxn02104_c: Carbamoyl-phosphate:oxamate carbamoyltransferase | Oxamate + Carbamoylphosphate <=> Oxalurate + Phosphate | cytosol | 2.1.3.5 | eame:GXP68_16270 | -
rxn02102_c: (S)-Ureidoglycolate:NAD+ oxidoreductase | NAD + Ureidoglycolate <=> Oxalurate + NADH + H+ | cytosol | 1.1.1.154, 1.1.1.350 | eame:GXP68_18225 | -
rxn35431_c: APS:ATP adenylyltransferase | ATP + APS => Sulfate + H+ + AppppA | cytosol | 2.7.7.53 | thm:CL1_0673 | -
rxn35438_c: Bis(5'-Nucleosyl)-Tetraphosphatase (Symmetrical) | AppppA + H2O <=> 2 ADP | cytosol | 3.6.1.41 | zpl:ZBT109_2077 or eame:GXP68_17620 | -
rxn00133_c: P1,P4-Bis(5'-Adenosyl)-Tetraphosphate Adenylohydrolase | H2O + AppppA <=> ATP + AMP + H+ | cytosol | 3.6.1.17, 3.6.1.61 | dpu:SU48_08635 | -
rxn35428_c: ADP:ATP adenylyltransferase | ATP + ADP => Phosphate + H+ + AppppA | cytosol | 2.7.7.53 | thm:CL1_0673 | -
rxn38233_c: 3.6.4.9-RXN | H2O + ATP => ADP + Phosphate + H+ | cytosol | 3.6.1.15, 3.6.1.3, 3.6.1.5 | gms:SOIL9_02260 or aaxa:NCTC10138_00241 or gps:C427_1952 or samy:DB32_006205 or eame:GXP68_10000 or eame:GXP68_17065 or glo:Glov_2923 or eft:M395_04585 or saf:SULAZ_1426 or rah:Rahaq_3300 | -
rxn28560_c: Adp-Ribose Pyrophosphatase | ADPribose + H2O => AMP + 2 H+ + ribose-5-phosphate | cytosol | 3.6.1.-, 3.6.1.13, 3.6.1.21 | ret:RHE_CH01485 or eame:GXP68_01050 or eame:GXP68_02235 or ape:APE_2080.1 | -
rxn37546_c: Phosphoribosylaminoimidazole-Succinocarboxamide Synthetase | 5'-Phosphoribosyl-4-carboxy-5-aminoimidazole + ATP + L-Aspartate => SAICAR + ADP + Phosphate + 2 H+ | cytosol | 6.3.2.6 | eame:GXP68_05625 | -
rxn27685_c: Adenylokinase | ATP + AMP + H+ <=> 2 ADP | cytosol | 2.7.4.3 | eame:GXP68_04815 | -
rxn37674_c: ATP:carbamate phosphotransferase | ADP + 2 H+ + Carbamoylphosphate => ATP + CO2 + NH3 | cytosol | 2.7.2.2 | eame:GXP68_18245 | -
rxn27688_c: Adenylylsulfate Kinase | ATP + APS <=> ADP + 3-phosphoadenylylsulfate + H+ | cytosol | 2.7.1.25 | alus:STSP2_00020 or rop:ROP_09870 or eame:GXP68_16985 or bju:BJ6T_83700 or nio:NITINOP_1277 or sno:Snov_3279 | -
rxn33891_c: ATP Pyrophosphatase | H2O + ATP => PPi + AMP + 2 H+ | cytosol | 3.6.1.8 | eame:GXP68_17065 | -
rxn28100_c: Glutamine Ribosylpyrophosphate 5-Phosphate Amidotransferase | H2O + L-Glutamine + PRPP => 5-Phosphoribosylamine + PPi + L-Glutamate + H+ | cytosol | 2.4.2.14 | eame:GXP68_06560 | -
rxn27916_c: Phosphoribosylglycinamide Synthetase | ATP + Glycine + 5-Phosphoribosylamine => ADP + Phosphate + H+ + GAR | cytosol | 6.3.4.13 | eame:GXP68_19710 | -
rxn03039_c: 1-(5'-Phosphoribosyl)-5-Amino-4-Imidazolecarboxamide:Pyrophosphate Phosphoribosyltransferase | 5-Amino-4-imidazolecarboxyamide + PRPP => AICAR + PPi + H+ | cytosol | 2.4.2.7 | syf:Synpcc7942_2454 or eame:GXP68_04765 | -
rxn33573_c: ATP:IDP phosphotransferase | ATP + IDP <=> ADP + ITP | cytosol | 2.7.4.6 | rah:Rahaq_1039 | -
rxn32148_c: Inosine 5'-triphosphate pyrophosphohydrolase | ITP + H2O => PPi + 2 H+ + IMP | cytosol | 3.6.1.-, 3.6.1.19, 3.6.1.8 | eame:GXP68_02740 or cst:CLOST_0588 or eame:GXP68_17065 or pbq:C3V37_07720 | -
rxn14393_c: ATP:ADP phosphatransferase | => | several | - | rah:Rahaq_1039 | - Closed in the default model.
rxn33024_c: Gdp Phosphotransferase | ATP + GDP <=> ADP + GTP | cytosol | 2.7.4.6 | rah:Rahaq_1039 | -
rxn02517_c: Atp:Didp Phosphotransferase | dIDP + ATP <=> dITP + ADP | cytosol | 2.7.4.6 | rah:Rahaq_1039 | -
rxn02518_c: 2'-Deoxyinosine-5'-triphosphate pyrophosphohydrolase | dITP + H2O => dIMP + PPi + 2 H+ | cytosol | 3.6.1.-, 3.6.1.19 | eame:GXP68_02740 or cst:CLOST_0588 or pbq:C3V37_07720 | -
rxn02761_c: (S)(+)-Allantoin racemase | Allantoin <=> (R)-Allantoin | cytosol | 5.1.99.3 | eame:GXP68_16285 | -
rxn05115_c: 5-carboxyamino-1-(5-phospho-D-ribosyl)imidazole carboxymutase | 5'-Phosphoribosyl-4-carboxy-5-aminoimidazole => H+ + 5-phosphoribosyl-5-carboxyaminoimidazole | cytosol | 5.4.99.18 | eame:GXP68_04945 | -
rxn19339_c: 2',3'-Cyclic GMP 3'-nucleotidohydrolase | 2',3'-Cyclic GMP + H2O <=> Gp + H+ | cytosol | 3.1.4.16 | eame:GXP68_19370 | -
rxn17765_c: 3'-nucleotidase (GMP) | H2O + Gp => Phosphate + Guanosine | cytosol | 3.1.3.6 | eame:GXP68_19370 | -
rxn19338_c: 2',3'-Cyclic AMP 3'-nucleotidohydrolase | 2',3'-Cyclic AMP + H2O <=> 3'-AMP + H+ | cytosol | 3.1.4.16 | eame:GXP68_19370 | -
rxn17763_c: 3'-Adenosine monophosphate phosphohydrolase | H2O + 3'-AMP => Phosphate + Adenosine | cytosol | 3.1.3.6 | eame:GXP68_19370 | -

Genes: rga:RGR602_CH00815, mtun:MTUNDRAET4_3141, rpon:G3256_12385, oac:Oscil6304_5106, emx:FKV68_21460, llo:LLO_3304, fre:Franean1_6440, aba:Acid345_2395, lbo:LBWT_16550, reh:H16_A0674, eame:GXP68_20285, rhl:LPU83_pLPU83d0820, dfe:Dfer_0962, cap:CLDAP_05270, lep:Lepto7376_3535, bof:FQV39_14950, fri:FraEuI1c_6737, rga:RGR602_CH00817, mic:Mic7113_4163, meso:BSQ44_06400, ter:Tery_3412, dsf:UWK_00157, pser:ABRG53_f005, oxy:HCG48_15465, lfs:HFV01_24045, arp:NIES39_E02730, eame:GXP68_06815, jpo:G7058_09485, eame:GXP68_03880, eame:GXP68_06820, eame:GXP68_03875, mkr:MKOR_38700, eame:GXP68_06675, bana:BARAN1_0251, eame:GXP68_16955, rah:Rahaq_0259, eame:GXP68_03525, eame:GXP68_22555, eame:GXP68_17850, apv:Apar_0977, eame:GXP68_13025, eame:GXP68_04320, eame:GXP68_17370, paeu:BN889_05176, eame:GXP68_17265, syf:Synpcc7942_2454, eame:GXP68_04765, eame:GXP68_16110, eame:GXP68_20935, eame:GXP68_17070, eame:GXP68_02740, cst:CLOST_0588, pbq:C3V37_07720, eame:GXP68_17065, eame:GXP68_05550, tid:Thein_0147, eame:GXP68_20405, eame:GXP68_15340, cthi:THC_1650, tav:G4V39_10830, eame:GXP68_16060, eame:GXP68_05725, mno:Mnod_1799, alus:STSP2_00020, rop:ROP_09870, wsu:WS1008, bju:BJ6T_83700, mtea:DK419_27425, nio:NITINOP_1277, eame:GXP68_16990, sno:Snov_3279, pva:Pvag_2448, eame:GXP68_16995, zpl:ZBT109_2077, eame:GXP68_17620, eame:GXP68_16280, raq:Rahaq2_0654, fsy:FsymDg_3445, eame:GXP68_03055, eio:H9L01_08020, eame:GXP68_14975, thm:CL1_0673, raq:Rahaq2_3500, hco:LOKO_01542, gms:SOIL9_02260, aaxa:NCTC10138_00241, gps:C427_1952, samy:DB32_006205, eame:GXP68_10000, glo:Glov_2923, eft:M395_04585, saf:SULAZ_1426, rah:Rahaq_3300, ret:RHE_CH01485, eame:GXP68_01050, eame:GXP68_02235, ape:APE_2080.1, eame:GXP68_05625, eame:GXP68_04815, eame:GXP68_18245, eame:GXP68_16985, psts:E05_36400, eame:GXP68_07810, eame:GXP68_04940, bsu:BSU32510, eame:GXP68_08475, eame:GXP68_09675, hhf:E2K99_06185, eame:GXP68_01745, eame:GXP68_16270, kgy:EHF36_08190, cag:Cagg_3391, eame:GXP68_15500, eame:GXP68_08005, eame:GXP68_05565, eame:GXP68_19440, sry:M621_05535, eame:GXP68_16225, eame:GXP68_06560, eame:GXP68_17120, raq:Rahaq2_0565, eame:GXP68_15495, rah:Rahaq_1039, eame:GXP68_19705, eame:GXP68_20925, eame:GXP68_18210, eame:GXP68_04825, eame:GXP68_16285, eame:GXP68_04680, eame:GXP68_05570, eame:GXP68_19710, dpu:SU48_08635, eame:GXP68_04945, eame:GXP68_10815, eame:GXP68_19370, eame:GXP68_18225